AGORA 1.03 Stenotrophomonas maltophilia D457: Urea cycle
Organism: Stenotrophomonas maltophilia D457
8 reactions and 8 genes.

reaction | equation | compartment | EC | gene rule | PMID
N-acetylglutamate synthase | Acetyl-CoA + L-glutamate(1-) -> N-acetyl-L-glutamate(2-) + CoA + H+ | cytosol | 2.3.1.1 | 1163399.5.peg.2913 | -
Acetylornithine deacetylase, reversible | N(2)-acetyl-L-ornithine + H2O <-> acetate + Ornithine | cytosol | - | g.25005.CDS.2953 or g.25005.CDS.1224 | -
L Citrulline N5 carbamoyldihydrolase | L-citrulline + H2O + 2 H+ <-> CO2 + Ammonium + Ornithine | cytosol | - | g.25005.CDS.1231 | -
Ornithine Decarboxylase | H+ + Ornithine -> CO2 + Putrescine | cytosol | 4.1.1.17 | g.25005.CDS.1532 | -
Spermidine Synthase | S-Adenosylmethioninamine + Putrescine -> 5-Methylthioadenosine + H+ + Spermidine | cytosol | 2.5.1.16 | g.25005.CDS.4330 | -
N-acetyl-g-glutamyl-phosphate reductase | 2-acetamido-5-oxopentanoate + NADP+ + phosphate <-> N-acetyl-L-gamma-glutamyl phosphate(3-) + H+ + NADPH | cytosol | 1.2.1.38 | 1163399.5.peg.2912 | -
Arginase | L-argininium(1+) + H2O -> Ornithine + Urea | cytosol | 3.5.3.1 | g.25005.CDS.412 | -
L-Glutamate 5-Semialdehyde Dehydratase (Spontaneous) | L-Glutamate 5-semialdehyde -> 1-Pyrroline-5-carboxylate + H2O + H+ | cytosol | - | unknown gene | -

Genes: 1163399.5.peg.2913, g.25005.CDS.2953, g.25005.CDS.1224, 1163399.5.peg.2912, g.25005.CDS.412, g.25005.CDS.1231, g.25005.CDS.1532, g.25005.CDS.4330